Tyrosine metabolism in Achromobacter xylosoxidans
Subsystem of Achromobacter xylosoxidans GCA_001558915.2 (cristalzucsd/Achromobacter_xylosoxidans), a genome-scale metabolic model of Achromobacter xylosoxidans. It holds 4 reactions and 4 genes.
The model file names no subsystems; reactions are grouped by the subsystem or pathway that their identifiers have in BiGG, VMH, KEGG or MetaCyc, so a group may be only a fragment of its pathway.

reaction | equation | compartment | EC | gene rule | PMID
34HPPOR: 4 Hydroxyphenylpyruvateoxygen oxidoreductase | 3-(4-Hydroxyphenyl)pyruvate + O2 => CO2 + Homogentisate | cytoplasm | 1.13.11.27 | G_AMG43603__46__1 | -
HGNTOR: Homogentisateoxygen 1 2 oxidoreductase decyclizing | O2 + Homogentisate => H+ + 4 Maleylacetoacetate | cytoplasm | 1.13.11.5 | G_AMG44941__46__1 or G_AMG44941__46__1 | -
MACACI: Maleylacetoacetate isomerase | 4 Maleylacetoacetate => 4 Fumarylacetoacetate | cytoplasm | 5.2.1.2 | G_AMG47590__46__1 | -
FUMAC: Fumarylacetoacetase | H2O + 4 Fumarylacetoacetate => H+ + Acetoacetate + Fumarate | cytoplasm | 3.7.1.2 | G_AMG47984__46__1 | -